Reactions with no subsystem in Escherichia coli O26 H11 str CVM9952
Subsystem of AGORA2 Escherichia coli O26 H11 str CVM9952, a genome-scale metabolic model of Escherichia coli O26 H11 str CVM9952, version 2.01. It holds 36 reactions and 11 genes.

reaction | equation | compartment | EC | gene rule | PMID
ATPS4pp: ATP synthase (four protons for one ATP), periplasmatic | ADP [cytosol] + 4 H+ [periplasm] + phosphate [cytosol] → ATP [cytosol] + H2O [cytosol] + 3 H+ [cytosol] | several | - | - | -
CYTBDpp: cytochrome oxidase bd (ubiquinol-8: 2 protons), periplasmatic | 2 H+ [cytosol] + 0.5 O2 [cytosol] + Ubiquinol-8 [cytosol] → H2O [cytosol] + 2 H+ [periplasm] + Ubiquinone-8 [cytosol] | several | - | - | -
FDH2pp: formate dehydrogenase (quinone-8: 2 protons), periplasmatic | Formate [cytosol] + 3 H+ [cytosol] + Ubiquinone-8 [cytosol] → CO2 [cytosol] + 2 H+ [periplasm] + Ubiquinol-8 [cytosol] | several | - | - | -
FDMO: FMNH2-dependent monooxygenase | Reduced FMN + Isethionic acid + O2 → FMN + glycolaldehyde + H2O + H+ + Sulfite | cytosol | 1.14.14.5 | BD54_RS21245 | -
FDMO2: FMNH2-dependent monooxygenase (methanesulfonate) | Reduced FMN + methanesulfonate + O2 → formaldehyde + FMN + H2O + H+ + Sulfite | cytosol | 1.14.14.34, 1.14.14.5, 1.14.14. | BD54_RS21245 | -
FDMO3: FMNH2-dependent monooxygenase (ethanesulfonate) | ethanesulfonate + Reduced FMN + O2 → Acetaldehyde + FMN + H2O + H+ + Sulfite | cytosol | - | BD54_RS21245 | -
FDMO4: FMNH2-dependent monooxygenase (butanesulfonate) | butanesulfonate + Reduced FMN + O2 → Butanal + FMN + H2O + H+ + Sulfite | cytosol | 1.14.14.5 | BD54_RS21245 | -
FDMO5: FMN-dependent monooxygenase (hexanesulfonate) | Reduced FMN + hexanesulfonate + O2 → FMN + H2O + H+ + hexanal + Sulfite | cytosol | - | BD54_RS21245 | -
FDMO6: FMNH2-dependent monooxygenase (sulfoacetate) | Reduced FMN + O2 + sulfoacetate → FMN + glyoxylate + H2O + H+ + Sulfite | cytosol | - | BD54_RS21245 | -
FRDO: frdo | Reduced ferredoxin + NADP+ → Oxidized ferredoxin + H+ + NADPH | cytosol | 1.18.1.2 | BD54_RS11205 | -
HYD4: hydrogen:ferredoxin oxidoreductase | Reduced ferredoxin → Oxidized ferredoxin + Hydrogen | cytosol | 1.12.7.2 | - | -
HYD1pp: hydrogenase (ubiquinone-8: 2 protons), periplasmatic | Hydrogen [cytosol] + 2 H+ [cytosol] + Ubiquinone-8 [cytosol] → 2 H+ [periplasm] + Ubiquinol-8 [cytosol] | several | - | - | -
HYD2pp: Hydrogenase (menaquinone8: 2 protons), periplasmatic | Hydrogen [cytosol] + 2 H+ [cytosol] + Menaquinone 8 [cytosol] → 2 H+ [periplasm] + Menaquinol 8 [cytosol] | several | - | - | -
CYOmqpp: Cytochrome oxidase, proton pump (Menaquinol), periplasmatic | 4 H+ [cytosol] + Menaquinol 8 [cytosol] + 0.5 O2 [cytosol] → H2O [cytosol] + 4 H+ [periplasm] + Menaquinone 8 [cytosol] | several | - | - | -
NADH10: NADH dehydrogenase (menaquinone-8 & 0 protons) | H+ + Menaquinone 8 + NADH → Menaquinol 8 + NAD+ | cytosol | 1.6.5.3 | BD54_RS24350 | -
CYTBD2pp: cytochrome oxidase bd (menaquinol-8: 2 protons), periplasmatic | 2 H+ [cytosol] + Menaquinol 8 [cytosol] + 0.5 O2 [cytosol] → H2O [cytosol] + 2 H+ [periplasm] + Menaquinone 8 [cytosol] | several | - | - | -
bio1 | 0.0079397 10-Formyltetrahydrofolate + 0.0079397 2-Demethylmenaquinone 8 + 0.0079397 5-Methyltetrahydrofolate + 0.0079397 acyl carrier protein + 0.0018061 Peptidoglycan polymer (n subunits) + 0.0079397 Adenosylcobalamin + 0.26756 L-alanine + 0.0079397 S-Adenosyl-L-methionine + 0.1934 L-arginine + 0.14833 L-asparagine + 0.14833 L-aspartate + 41.2914 ATP + 0.0079397 calcium(2+) + 0.0079397 Chloride + 0.0085871 cardiolipin (tetraoctadecanoyl, n-C18:0) + 0.0085871 cardiolipin (14-methyl-hexadecanoyl, anteiso-C17) + 0.0085871 cardiolipin (15-methyl-hexadecanoyl, iso-C17) + 0.0079397 CoA + 0.0079397 Co2+ + 0.025039 core oligosaccharide lipid A + 0.026124 CTP + 0.0079397 Cu2+ + 0.056954 L-cysteine + 0.013302 dATP + 0.013571 dCTP + 0.013571 dGTP + DNA replication + 0.02504 dTDP-L-rhamnose + 0.013302 dTTP + 0.0079397 FAD + 0.0079397 Fe2+ + 0.0079397 Fe3+ + 0.261 L-glutamine + 0.261 L-glutamate + 0.40933 Glycine + 0.0079397 Reduced glutathione + 0.042403 GTP + 41.257 H+ + 0.081948 L-histidine + 0.27043 L-isoleucine + 0.0079397 potassium + 0.02504 KDO(2)-lipid IV(A) with laurate + 0.34746 L-leucine + 0.3237 L-lysine + 0.1135 L-methionine + 0.0079397 magnesium + 0.0079397 Mn2+ + 0.0079397 Menaquinone 8 + 0.0079397 NAD+ + 0.0079397 NADP+ + 0.0085871 phosphatidylethanolamine (dioctadecanoyl, n-C18:0) + 0.0085871 Phosphatidylethanolamine (14-methyl-hexadecanoyl, anteiso-C17) + 0.0085871 Phosphatidylethanolamine (15-methyl-hexadecanoyl, iso-C17) + 0.0085871 Phosphatidylglycerol (dioctadecanoyl, n-C18:0) + 0.0085871 Phosphatidylglycerol (14-methyl-hexadecanoyl, anteiso-C17) + 0.0085871 Phosphatidylglycerol (15-methyl-hexadecanoyl, iso-C17) + 0.17619 L-phenylalanine + 0.0079397 Protoheme + 0.16103 L-proline + Protein biosynthesis + 0.0079397 Putrescine + 0.0079397 Pyridoxal 5-phosphate + 0.0079397 Ubiquinone-8 + 0.0079397 Riboflavin + RNA transcription + 0.21675 L-serine + 0.0079397 Siroheme + 0.0079397 sulfate + 0.0079397 Spermidine + 0.0079397 5,6,7,8-Tetrahydrofolate + 0.0079397 Thiamine diphosphate + 0.18684 L-threonine + 0.054496 L-tryptophan + 0.11104 L-tyrosine + 0.0018061 Undecaprenyl diphosphate + 0.028225 UTP + 0.30772 L-valine + 0.0079397 Zinc → 0.0072242 Peptidoglycan polymer (n-1 subunits) + 41.257 ADP + 0.0079397 apoprotein + Produced biomass + 0.0079397 Cobinamide + 0.0079397 5,6-Dimethylbenzimidazole + 45.354 H2O + 41.2491 phosphate + 0.18489 Diphosphate | cytosol | - | - | -
DMSOR1: Dimethyl sulfoxide reductase (Menaquinol 8) | Dimethyl sulfoxide + Menaquinol 8 → Dimethyl sulfide + H2O + Menaquinone 8 | cytosol | 1.8.5.3 | BD54_RS14975 and BD54_RS14970 and BD54_RS14980 | -
DMSORmqpp: Dimethyl sulfoxide reductase (Menaquinol), periplasmatic | Dimethyl sulfoxide [periplasm] + Menaquinol 8 [cytosol] → Dimethyl sulfide [periplasm] + H2O [periplasm] + Menaquinone 8 [cytosol] | several | - | - | -
NO2rPmqpp: Ammonia-forming cytochrome c nitrite reductase, periplasmic (Menaquinol), periplasmatic | 2 H+ [periplasm] + 3 Menaquinol 8 [cytosol] + Nitrite [periplasm] → 2 H2O [periplasm] + 3 Menaquinone 8 [cytosol] + Ammonium [periplasm] | several | - | - | -
NO3R2pp: Nitrate reductase (Menaquinol-8), periplasmatic | 2 H+ [cytosol] + Menaquinol 8 [cytosol] + Nitrate [cytosol] → H2O [cytosol] + 2 H+ [periplasm] + Menaquinone 8 [cytosol] + Nitrite [cytosol] | several | - | - | -
NTRIR5: Cytochrome c nitrite reductase | 6 Ferricytochrome c + 2 H2O + Ammonium ⇌ 6 Ferrocytochrome C + 8 H+ + Nitrite | cytosol | 1.7.2.2 | BD54_RS26745 | -
NO3rPmqpp: Respiratory nitrate reductase, periplasmic (Menaquinol), periplasmatic | Menaquinol 8 [cytosol] + Nitrate [periplasm] → H2O [periplasm] + Menaquinone 8 [cytosol] + Nitrite [periplasm] | several | - | - | -
NO2rPuqpp: Ammonia-forming cytochrome c nitrite reductase, periplasmic (Ubiquinol), periplasmatic | 2 H+ [periplasm] + Nitrite [periplasm] + 3 Ubiquinol-8 [cytosol] → 2 H2O [periplasm] + Ammonium [periplasm] + 3 Ubiquinone-8 [cytosol] | several | - | - | -
TMAOR1: Trimethylamine N-oxide reductase (menaquinol 8) | H+ + Menaquinol 8 + Trimethylamine N-oxide → H2O + Menaquinone 8 + trimethylamine | cytosol | 1.6.6.9 | BD54_RS14975 and BD54_RS14980 and BD54_RS14970 | -
TMAOR1epp: Trimethylamine N-oxide reductase menaquinol 8 (extracellular) irreversible, periplasmatic | H+ [periplasm] + Menaquinol 8 [cytosol] + Trimethylamine N-oxide [periplasm] → H2O [periplasm] + Menaquinone 8 [cytosol] + trimethylamine [periplasm] | several | - | - | -
TMAOR2epp: Trimethylamine N-oxide reductase demethylmenaquinol 8 (extracellular), periplasmatic | 2-Demethylmenaquinol 8 [cytosol] + H+ [periplasm] + Trimethylamine N-oxide [periplasm] ⇌ 2-Demethylmenaquinone 8 [cytosol] + H2O [periplasm] + trimethylamine [periplasm] | several | - | - | -
HYD3: Hydrogenase (Demethylmenaquinone-8: 2 protons) | 2-Demethylmenaquinone 8 + Hydrogen → 2-Demethylmenaquinol 8 | cytosol | 1.12.99.6 | (BD54_RS09470 or BD54_RS13230) and (BD54_RS09465 or BD54_RS13245) | -
DMSOR2: Dimethyl sulfoxide reductase (Demethylmenaquinol 8) | 2-Demethylmenaquinol 8 + Dimethyl sulfoxide → 2-Demethylmenaquinone 8 + Dimethyl sulfide + H2O | cytosol | 1.8.5.3 | BD54_RS14970 and BD54_RS14980 and BD54_RS14975 | -
NADH9: NADH dehydrogenase (demethylmenaquinone-8 & 0 protons) | 2-Demethylmenaquinone 8 + H+ + NADH → 2-Demethylmenaquinol 8 + NAD+ | cytosol | 1.6.5.3 | BD54_RS24350 | -
DMSORdmqpp: Dimethyl sulfoxide reductase (2-demethylmenaquinone), periplasmatic | 2-Demethylmenaquinol 8 [cytosol] + Dimethyl sulfoxide [periplasm] → 2-Demethylmenaquinone 8 [cytosol] + Dimethyl sulfide [periplasm] + H2O [periplasm] | several | - | - | -
TMAOR2: Trimethylamine N-oxide reductase (demethylmenaquinol 8) | 2-Demethylmenaquinol 8 + H+ + Trimethylamine N-oxide → 2-Demethylmenaquinone 8 + H2O + trimethylamine | cytosol | 1.6.6.9 | BD54_RS14980 and BD54_RS14970 and BD54_RS14975 | -
NADH5: NADH dehydrogenase (ubiquinone-8 ) | H+ + NADH + Ubiquinone-8 → NAD+ + Ubiquinol-8 | cytosol | 1.6.5.3 | BD54_RS24350 | -
NADH6pp: NADH dehydrogenase (ubiquinone-8 & 3.5 protons), periplasmatic | 4.5 H+ [cytosol] + NADH [cytosol] + Ubiquinone-8 [cytosol] → 3.5 H+ [periplasm] + NAD+ [cytosol] + Ubiquinol-8 [cytosol] | several | - | - | -
NO3R1pp: Nitrate reductase (Ubiquinol-8), periplasmatic | 2 H+ [cytosol] + Nitrate [cytosol] + Ubiquinol-8 [cytosol] → H2O [cytosol] + 2 H+ [periplasm] + Nitrite [cytosol] + Ubiquinone-8 [cytosol] | several | - | - | -
NO3rPuqpp: Respiratory nitrate reductase, periplasmic (Ubiquinol), periplasmatic | Nitrate [periplasm] + Ubiquinol-8 [cytosol] → H2O [periplasm] + Nitrite [periplasm] + Ubiquinone-8 [cytosol] | several | - | - | -